One subsystem of AGORA2 Bifidobacterium coryneforme DSM 20216, a genome-scale metabolic model of Bifidobacterium coryneforme DSM 20216, version 2.01: 14 reactions and 9 genes.

1. 1-deoxy-D-xylulose 5-phosphate synthase, EC 4.1.3.37
   Glyceraldehyde 3-phosphate + H+ + Pyruvate -> CO2 + 1-deoxy-D-xylulose 5-phosphate  (cytosol)
   Genes: g.244860.CDS.972

2. 1-deoxy-D-xylulose reductoisomerase, reversible, EC 1.1.1.267
   1-deoxy-D-xylulose 5-phosphate + H+ + NADPH <-> 2-C-methyl-D-erythritol 4-phosphate + NADP+  (cytosol)
   Genes: g.244860.CDS.156

3. 2-C-methyl-D-erythritol 4-phosphate cytidylyltransferase, EC 2.7.7.60
   2-C-methyl-D-erythritol 4-phosphate + CTP + H+ -> 4-(cytidine 5-diphospho)-2-C-methyl-D-erythritol + Diphosphate  (cytosol)
   Genes: g.244860.CDS.1089

4. 4-(cytidine 5-diphospho)-2-C-methyl-D-erythritol kinase, EC 2.7.1.148
   4-(cytidine 5-diphospho)-2-C-methyl-D-erythritol + ATP -> 2-phospho-4-(cytidine 5-diphospho)-2-C-methyl-D-erythritol + ADP + H+  (cytosol)
   Genes: g.244860.CDS.1157

5. 2-C-methyl-D-erythritol 2,4-cyclodiphosphate synthase, EC 4.6.1.12
   2-phospho-4-(cytidine 5-diphospho)-2-C-methyl-D-erythritol -> 2-C-methyl-D-erythritol 2,4-cyclodiphosphate + CMP  (cytosol)
   Genes: g.244860.CDS.813

6. 2C-methyl-D-erythritol 2,4 cyclodiphosphate dehydratase, EC 1.17.7.1
   2-C-methyl-D-erythritol 2,4-cyclodiphosphate + NADH -> 1-hydroxy-2-methyl-2-(E)-butenyl 4-diphosphate + H2O + NAD+  (cytosol)
   Genes: g.244860.CDS.762

7. 1-hydroxy-2-methyl-2-(E)-butenyl 4-diphosphate reductase (dmpp), EC 1.17.1.2
   1-hydroxy-2-methyl-2-(E)-butenyl 4-diphosphate + H+ + NADH -> Dimethylallyl diphosphate + H2O + NAD+  (cytosol)
   Genes: g.244860.CDS.892

8. 4-hydroxy-3-methylbut-2-enyl diphosphate reductase (NADP), reversible, EC 1.17.1.2
   1-hydroxy-2-methyl-2-(E)-butenyl 4-diphosphate + H+ + NADPH <-> Dimethylallyl diphosphate + H2O + NADP+  (cytosol)
   Genes: g.244860.CDS.892

9. 1-hydroxy-2-methyl-2-(E)-butenyl 4-diphosphate reductase (ipdp), EC 1.17.1.2
   1-hydroxy-2-methyl-2-(E)-butenyl 4-diphosphate + H+ + NADH -> H2O + Isopentenyl diphosphate + NAD+  (cytosol)
   Genes: g.244860.CDS.892

10. geranylgeranyltranstransferase, EC 2.5.1.81
   2-trans,6-trans,10-trans-geranylgeranyl diphosphate(3-) + Isopentenyl diphosphate -> all-trans-Pentaprenyl diphosphate + Diphosphate  (cytosol)
   Genes: g.244860.CDS.544 or g.244860.CDS.713

11. trans-pentaprenyltranstransferase, EC 2.5.1.90
   Isopentenyl diphosphate + all-trans-Pentaprenyl diphosphate -> all-trans-Hexaprenyl diphosphate + Diphosphate  (cytosol)
   Genes: g.244860.CDS.544 or g.244860.CDS.713

12. trans-hexaprenyltranstransferase, EC 2.5.1.30
   all-trans-Hexaprenyl diphosphate + Isopentenyl diphosphate -> all-trans-Heptaprenyl diphosphate + Diphosphate  (cytosol)
   Genes: g.244860.CDS.544 or (unknown gene and g.244860.CDS.713)

13. all-trans-Heptaprenyltransferase, EC 2.5.1.90
   all-trans-Heptaprenyl diphosphate + Isopentenyl diphosphate -> all-trans-Octaprenyl diphosphate + Diphosphate  (cytosol)
   Genes: g.244860.CDS.544

14. isopentenyl-diphosphateNAD(P)+ oxidoreductase, EC 1.17.1.2
   1-hydroxy-2-methyl-2-(E)-butenyl 4-diphosphate + H+ + NADPH -> H2O + Isopentenyl diphosphate + NADP+  (cytosol)
   Genes: g.244860.CDS.892

Genes: g.244860.CDS.1157, g.244860.CDS.892, g.244860.CDS.156, g.244860.CDS.972, g.244860.CDS.544, g.244860.CDS.713, g.244860.CDS.762, g.244860.CDS.813, g.244860.CDS.1089

Subsystem: Terpenoid backbone biosynthesis